One subsystem of SRR9274694.asm1 (Gibbons-Lab/2021_microbiome_course_data), a genome-scale metabolic model of an organism or community that the file does not name: 16 reactions and 22 genes.
The model file names no subsystems; reactions are grouped by the subsystem or pathway that their identifiers have in BiGG, VMH, KEGG or MetaCyc, so a group may be only a fragment of its pathway.

1. Oxoglutarate dehydrogenase (dihydrolipoamide S-succinyltransferase), EC 2.3.1.61
   Coenzyme A + S Succinyldihydrolipoamide → Dihydrolipoamide + Succinyl-CoA  (cytosol)
   Genes: k141_2575_13

2. Succinyl-CoA synthetase (ADP-forming), EC 6.2.1.5
   ATP + Coenzyme A + Succinate ⇌ ADP + Phosphate + Succinyl-CoA  (cytosol)
   Genes: k141_695_14 or (k141_1574_1 and k141_1574_2)

3. FRD, EC 1.3.5.1
   Flavin adenine dinucleotide reduced + Fumarate → Flavin adenine dinucleotide oxidized + Succinate  (cytosol)
   Genes: k141_695_18

4. Fumarate reductase
   Fumarate + Menaquinol 8 → Menaquinone 8 + Succinate  (cytosol)
   Genes: k141_695_18

5. Fumarate reductase, EC 1.3.99.1
   2-Demethylmenaquinol 8 + Fumarate → 2-Demethylmenaquinone 8 + Succinate  (cytosol)
   Genes: k141_695_18

6. Fumarase, EC 4.2.1.2
   Fumarate + H2O ⇌ L-Malate  (cytosol)
   Genes: k141_1130_116 or k141_2511_11

7. Malate dehydrogenase, EC 1.1.1.299, 1.1.1.37
   L-Malate + Nicotinamide adenine dinucleotide ⇌ H+ + Nicotinamide adenine dinucleotide - reduced + Oxaloacetate  (cytosol)
   Genes: k141_1444_239

8. Citrate synthase, EC 2.3.3.1, 2.3.3.16, 2.3.3.3
   Acetyl-CoA + H2O + Oxaloacetate → Citrate + Coenzyme A + H+  (cytosol)
   Genes: k141_1916_7

9. Aconitate hydratase, EC 4.2.1.3
   Citrate ⇌ Isocitrate  (cytosol)
   Genes: k141_1916_9 or (k141_2550_3 and k141_2550_4)

10. Aconitase (half-reaction B, Isocitrate hydro-lyase), EC 4.2.1.3
   Cis-Aconitate + H2O ⇌ Isocitrate  (cytosol)
   Genes: k141_1916_9

11. Isocitrate dehydrogenase (NADP), EC 1.1.1.42
   Isocitrate + Nicotinamide adenine dinucleotide phosphate ⇌ 2-Oxoglutarate + CO2 + Nicotinamide adenine dinucleotide phosphate - reduced  (cytosol)
   Genes: k141_1916_8

12. 2-Oxogluterate dehydrogenase, EC 1.2.1.52, 1.2.4.2, 1.8.1.4, 2.3.1.61
   2-Oxoglutarate + Coenzyme A + Nicotinamide adenine dinucleotide → CO2 + Nicotinamide adenine dinucleotide - reduced + Succinyl-CoA  (cytosol)
   Genes: k141_211_193 or k141_2436_1 or k141_2575_11 or k141_695_16 or (k141_2575_11 and k141_695_16) or (k141_2575_13 and k141_695_16)

13. MNXR84838
   2-Oxoglutarate + Coenzyme A + 2 Oxidized ferredoxin → CO2 + 2 Reduced ferredoxin + H+ + Succinyl-CoA  (cytosol)
   Genes: k141_2812_71 and k141_2812_72

14. 2 oxoglutarate decarboxylase, EC 4.1.1.71
   2-Oxoglutarate + H+ → CO2 + Succinic semialdehyde  (cytosol)
   Genes: k141_1635_20 or k141_224_33

15. Aconitase (half-reaction A, Citrate hydro-lyase), EC 4.2.1.3
   Citrate ⇌ Cis-Aconitate + H2O  (cytosol)
   Genes: k141_1916_9

16. Succinate dehydrogenase, EC 1.3.5.1
   Flavin adenine dinucleotide reduced + Fumarate → Flavin adenine dinucleotide oxidized + Succinate  (cytosol)
   Genes: k141_2782_17 or k141_695_18

Genes: k141_1916_9, k141_2550_3, k141_2550_4, k141_211_193, k141_2436_1, k141_2575_11, k141_695_16, k141_2575_13, k141_1916_7, k141_695_18, k141_1130_116, k141_2511_11, k141_1916_8, k141_2812_71, k141_2812_72, k141_1444_239, k141_1635_20, k141_224_33, k141_2782_17, k141_695_14, k141_1574_1, k141_1574_2

Subsystem: Citric Acid Cycle